D-Glutamine and D-glutamate metabolism in Helicobacter pylori PeCan18
Subsystem of Path2Models BMID000000142555, a genome-scale metabolic model of Helicobacter pylori PeCan18. It holds 6 reactions and 6 genes.
The model assigns no subsystems; reactions are grouped by the KEGG pathway of their KEGG reaction, so a group may be only a fragment of its pathway. Arrows are two-way because the pipeline did not curate directions.

1. UDP-N-acetylmuramoyl-L-alanine:D-glutamate ligase(ADP-forming) (MNXR5205_i), EC 6.3.2.9
   H(+) + ADP + phosphate + UDP-N-acetylmuramoyl-L-alanyl-D-glutamate(4-) <=> UDP-N-acetylmuramoyl-L-alaninate(3-) + ATP + D-glutamate  (intracellular)
   Genes: HPPC18_02355
   KEGG R02783

2. glutamate racemase (MNXR31606_i), EC 5.1.1.3
   L-glutamate <=> D-glutamate  (intracellular)
   Genes: HPPC18_02625
   KEGG R00260

3. UDP-N-acetylmuramate:L-alanine ligase (ADP-forming) (MNXR55986_i), EC 6.3.2.8
   H(+) + UDP-N-acetylmuramoyl-L-alaninate(3-) + ADP + phosphate <=> ATP + L-alanine zwitterion + UDP-N-acetyl-alpha-D-muramate  (intracellular)
   Genes: HPPC18_03000
   KEGG R03193

4. L-Glutamine amidohydrolase (MNXR32746_i), EC 1.4.1.13, 1.4.7.1, 3.5.1.2, 3.5.1.38, 4.3.3.6, 6.3.5.4, 6.3.5.5
   H2O + L-glutamine zwitterion <=> NH4(+) + L-glutamate  (intracellular)
   Genes: HPPC18_02440
   KEGG R00256

5. L-Glutamate:NADP+ oxidoreductase (deaminating) (MNXR33333_i), EC 1.4.1.13, 1.4.1.2, 1.4.1.3, 1.4.1.4
   H2O + NADP(+) + L-glutamate <=> H(+) + NH4(+) + 2-oxoglutarate + NADPH  (intracellular)
   Genes: HPPC18_05310 or HPPC18_03260
   KEGG R00248

6. L-glutamate:NAD+ oxidoreductase (deaminating) (MNXR32818_i), EC 1.4.1.2, 1.4.1.3, 1.4.1.4
   H2O + NAD(+) + L-glutamate <=> H(+) + NADH(2-) + NH4(+) + 2-oxoglutarate  (intracellular)
   Genes: HPPC18_05310 or HPPC18_03260
   KEGG R00243